One subsystem of Generated by homology with MetaCyc database (JunGeng/Microbiota-D3), a genome-scale metabolic model of Bacteroides ovatus: 4 reactions and 5 genes.

reaction | equation | compartment | EC | gene rule | PMID
L-2-aminoadipate semialdehyde transaminase;[LysW]-L-2-aminoadipate semialdehyde transaminase | 2-oxoglutarate + C-terminal-gamma-L-glutamyl-L-lysine group ⇌ L-glutamate + C-terminal-L-glutamyl-gamma-L-alpha-aminoadipate semialdehyde(2-) | system | - | Bovatus_RS18905 [WP_004299845.1] | -
2-aminoadipatee:2-oxoglutarate aminotransferase;2-aminoadipate-2-oxoglutarate aminotransferase;L-2-aminoadipate aminotransferase;alpha-aminoadipate aminotransferase | 2-oxoglutarate + L-2-aminoadipate ⇌ 2-oxoadipate + L-glutamate | system | 2.6.1.39 | Bovatus_RS11510 [WP_004299142.1] or Bovatus_RS11505 [WP_004299143.1] | -
[LysW]-L-L-2-aminoadipate 6-kinase;[LysW]-L-2aminoadipate 6-kinase;[LysW]-L-2-aminoadipate 6-kinase | ATP + C-terminal-L-glutamyl-gamma-L-alpha-aminoadipate(3-) → ADP + C-terminal-L-glutamyl-gamma-L-alpha-aminoadipate 6-phosphate(4-) | system | - | argB [WP_004322481.1] | -
[LysW]-L-2-aminoadipate 6-phosphate reductase | C-terminal-L-glutamyl-gamma-L-alpha-aminoadipate 6-phosphate(4-) + NADPH + H+ → C-terminal-L-glutamyl-gamma-L-alpha-aminoadipate semialdehyde(2-) + NADP+ + phosphate | system | - | argC [WP_004299847.1] | -

Genes: Bovatus_RS18905, argC, argB, Bovatus_RS11510, Bovatus_RS11505

Subsystem: L-lysine biosynthesis V